L-homoserine biosynthesis in Ectocarpus
Subsystem of fwgem Ectocarpus sp6 SP, a genome-scale metabolic model of Ectocarpus. It holds 3 reactions and 5 genes.

- L-aspartate 4-semialdehyde + phosphate + NADP+ ⇌ L-aspartyl-4-phosphate + NADPH + H+ in the cytosol. L-Aspartate-4-semialdehyde:NADP+ oxidoreductase (phosphorylating), encoded by Ecto_sp6_S_contig4_11585_1.
- L-aspartate + ATP → L-aspartyl-4-phosphate + ADP in the cytosol. ATP:L-aspartate 4-phosphotransferase, encoded by (Ecto_sp6_S_contig60_14845_1 and Ecto_sp6_S_contig166_4709_1) or (Ecto_sp6_S_contig151_4201_1) or (Ecto_sp6_S_contig116_1765_1).
- L-aspartate 4-semialdehyde + NAD(P)H + H+ → L-homoserine + NAD(P)+ in the cytosol. L-Homoserine:NAD+ oxidoreductase, encoded by Ecto_sp6_S_contig151_4201_1.

Genes: Ecto_sp6_S_contig4_11585_1, Ecto_sp6_S_contig60_14845_1, Ecto_sp6_S_contig166_4709_1, Ecto_sp6_S_contig151_4201_1, Ecto_sp6_S_contig116_1765_1